One subsystem of AGORA 1.03 Clostridium cellobioparum DSM 1351 = ATCC 15832, a genome-scale metabolic model of Clostridium cellobioparum DSM 1351 = ATCC 15832: 176 reactions and 205 genes (part 2 of 2).

79. Glycyl-L-proline transport via ABC system
   ATP [cytosol] + Glycylproline [extracellular space] + H2O [cytosol] => ADP [cytosol] + Glycylproline [cytosol] + H+ [cytosol] + phosphate [cytosol]
   Genes: (g.240320.CDS.5212 or g.240320.CDS.5191 or g.240320.CDS.5076 or g.240320.CDS.2901 or g.240320.CDS.2438 or g.240320.CDS.5337 or g.240320.CDS.5254) or (g.240320.CDS.2046 or g.240320.CDS.5290 or g.240320.CDS.5042 or g.240320.CDS.5173 or g.240320.CDS.5087 or g.240320.CDS.5123) or (g.240320.CDS.2486 or g.240320.CDS.2838) or (g.240320.CDS.5355 or g.240320.CDS.2743 or g.240320.CDS.4336 or g.240320.CDS.5310 or g.240320.CDS.5148 or g.240320.CDS.5301 or g.240320.CDS.4970)

80. Glycyl-L-tyrosine transport via ABC system
   ATP [cytosol] + Glycyl-L-tyrosine [extracellular space] + H2O [cytosol] => ADP [cytosol] + Glycyl-L-tyrosine [cytosol] + H+ [cytosol] + phosphate [cytosol]
   Genes: (g.240320.CDS.2438 or g.240320.CDS.2901 or g.240320.CDS.5254 or g.240320.CDS.5337 or g.240320.CDS.5191 or g.240320.CDS.5212 or g.240320.CDS.5076) or (g.240320.CDS.5042 or g.240320.CDS.5173 or g.240320.CDS.2046 or g.240320.CDS.5290 or g.240320.CDS.5123 or g.240320.CDS.5087) or (g.240320.CDS.2486 or g.240320.CDS.2838) or (g.240320.CDS.4336 or g.240320.CDS.5310 or g.240320.CDS.5148 or g.240320.CDS.5301 or g.240320.CDS.4970 or g.240320.CDS.2743 or g.240320.CDS.5355)

81. Glycine Reversible Transport via Proton Symport
   Glycine [extracellular space] + H+ [extracellular space] <=> Glycine [cytosol] + H+ [cytosol]
   Genes: g.240320.CDS.2582

82. Guanosine Transport in via Proton Symport Reversible
   Guanosine [extracellular space] + H+ [extracellular space] <=> Guanosine [cytosol] + H+ [cytosol]
   Genes: g.240320.CDS.2766

83. glutathione transport
   Reduced glutathione [extracellular space] => Reduced glutathione [cytosol]

84. guanine transport in via proton symport
   Guanine [extracellular space] + H+ [extracellular space] => Guanine [cytosol] + H+ [cytosol]

85. H2O Transport via Diffusion
   H2O [extracellular space] <=> H2O [cytosol]
   Genes: unknown gene

86. hydrogen transport
   Hydrogen [cytosol] <=> Hydrogen [extracellular space]

87. Heme transport via ABC system, EC 3.6.3.41
   ATP [cytosol] + H2O [cytosol] + Protoheme [extracellular space] => ADP [cytosol] + H+ [cytosol] + Protoheme [cytosol] + phosphate [cytosol]
   Genes: unknown gene

88. hexanesulfonate transport via ABC system
   ATP [cytosol] + H2O [cytosol] + hexanesulfonate [extracellular space] => ADP [cytosol] + H+ [cytosol] + hexanesulfonate [cytosol] + phosphate [cytosol]
   Genes: (g.240320.CDS.4646 or g.240320.CDS.4258) and (g.240320.CDS.4047 or g.240320.CDS.5309 or g.240320.CDS.1991 or g.240320.CDS.4701) and (g.240320.CDS.1237 or g.240320.CDS.4385 or g.240320.CDS.4511)

89. Mercury (Hg+2) ABC transporter
   ATP [cytosol] + H2O [cytosol] + Hg2+ [cytosol] => ADP [cytosol] + H+ [cytosol] + Hg2+ [extracellular space] + phosphate [cytosol]
   Genes: g.240320.CDS.2182 or g.240320.CDS.2727 or g.240320.CDS.1052 or g.240320.CDS.38

90. L-histidine reversible transport via proton symport
   H+ [extracellular space] + L-histidine [extracellular space] <=> H+ [cytosol] + L-histidine [cytosol]

91. Hypoxanthine transport irreversible
   Hypoxanthine [extracellular space] => Hypoxanthine [cytosol]
   Genes: g.240320.CDS.1391

92. L-isoleucine transport via ABC system
   ATP [cytosol] + H2O [cytosol] + L-isoleucine [extracellular space] => ADP [cytosol] + H+ [cytosol] + L-isoleucine [cytosol] + phosphate [cytosol]
   Genes: g.240320.CDS.1271 or g.240320.CDS.1785 or g.240320.CDS.1051 or g.240320.CDS.1176 or g.240320.CDS.1629

93. L-isoleucine reversible transport via proton symport
   H+ [extracellular space] + L-isoleucine [extracellular space] <=> H+ [cytosol] + L-isoleucine [cytosol]
   Genes: g.240320.CDS.3939 or g.240320.CDS.2538

94. Inosine Transport in via Proton Symport, Reversible
   H+ [extracellular space] + Inosine [extracellular space] <=> H+ [cytosol] + Inosine [cytosol]
   Genes: g.240320.CDS.2766

95. isethionate transport via ABC system
   ATP [cytosol] + H2O [cytosol] + Isethionic acid [extracellular space] => ADP [cytosol] + H+ [cytosol] + Isethionic acid [cytosol] + phosphate [cytosol]
   Genes: (g.240320.CDS.4047 or g.240320.CDS.5309 or g.240320.CDS.4701 or g.240320.CDS.1991) and (g.240320.CDS.4385 or g.240320.CDS.4511 or g.240320.CDS.1237) and (g.240320.CDS.4646 or g.240320.CDS.4258)

96. lactose transport via ABC system (import)
   ATP [cytosol] + H2O [cytosol] + Lactose [extracellular space] => ADP [cytosol] + H+ [cytosol] + Lactose [cytosol] + phosphate [cytosol]

97. L-cysteate transport via ABC system
   L-cysteate(1-) [extracellular space] + ATP [cytosol] + H2O [cytosol] => L-cysteate(1-) [cytosol] + ADP [cytosol] + H+ [cytosol] + phosphate [cytosol]
   Genes: (g.240320.CDS.4701 or g.240320.CDS.1991 or g.240320.CDS.5309 or g.240320.CDS.4047) and (g.240320.CDS.4511 or g.240320.CDS.4385 or g.240320.CDS.1237) and (g.240320.CDS.4646 or g.240320.CDS.4258)

98. L-leucine transport via ABC system
   ATP [cytosol] + H2O [cytosol] + L-leucine [extracellular space] => ADP [cytosol] + H+ [cytosol] + L-leucine [cytosol] + phosphate [cytosol]
   Genes: g.240320.CDS.1271 or g.240320.CDS.1785 or g.240320.CDS.1051 or g.240320.CDS.1176 or g.240320.CDS.1629

99. L-leucine reversible transport via proton symport
   H+ [extracellular space] + L-leucine [extracellular space] <=> H+ [cytosol] + L-leucine [cytosol]
   Genes: g.240320.CDS.2538 or g.240320.CDS.3939

100. L-lysine transport via ABC system, EC 3.6.3.21
   ATP [cytosol] + H2O [cytosol] + L-lysinium(1+) [extracellular space] => ADP [cytosol] + H+ [cytosol] + L-lysinium(1+) [cytosol] + phosphate [cytosol]
   Genes: g.240320.CDS.2416

101. L-Lactate Reversible Transport via Proton Symport
   H+ [extracellular space] + (S)-lactate [extracellular space] <=> H+ [cytosol] + (S)-lactate [cytosol]
   Genes: g.240320.CDS.3646 or g.240320.CDS.5323

102. maltohexaose transport via ABC system
   ATP [cytosol] + H2O [cytosol] + Maltohexaose [extracellular space] => ADP [cytosol] + H+ [cytosol] + Maltohexaose [cytosol] + phosphate [cytosol]
   Genes: (g.240320.CDS.4865 or g.240320.CDS.3444 or g.240320.CDS.5273 or g.240320.CDS.1156 or g.240320.CDS.4101 or g.240320.CDS.3420) or (g.240320.CDS.770 or g.240320.CDS.940 or g.240320.CDS.3676 or g.240320.CDS.4578 or g.240320.CDS.5330 or g.240320.CDS.4747 or g.240320.CDS.1537) or (g.240320.CDS.3437 or g.240320.CDS.5211)

103. Maltotriose transport via ABC system, EC 3.6.3
   ATP [cytosol] + H2O [cytosol] + maltotriose [extracellular space] => ADP [cytosol] + H+ [cytosol] + maltotriose [cytosol] + phosphate [cytosol]
   Genes: (g.240320.CDS.4865 or g.240320.CDS.5273 or g.240320.CDS.3444 or g.240320.CDS.1156 or g.240320.CDS.4101 or g.240320.CDS.3420) and (g.240320.CDS.770 or g.240320.CDS.940 or g.240320.CDS.4578 or g.240320.CDS.3676 or g.240320.CDS.5330 or g.240320.CDS.4747 or g.240320.CDS.1537) and (g.240320.CDS.5211 or g.240320.CDS.3437) and unknown gene

104. maltose transport via ABC system, EC 3.6.3.19
   ATP [cytosol] + H2O [cytosol] + Maltose [extracellular space] => ADP [cytosol] + H+ [cytosol] + Maltose [cytosol] + phosphate [cytosol]
   Genes: ((g.240320.CDS.3292 or g.240320.CDS.2071 or g.240320.CDS.4093 or g.240320.CDS.3532 or g.240320.CDS.1935 or g.240320.CDS.1089 or g.240320.CDS.3837 or g.240320.CDS.2250 or g.240320.CDS.521 or g.240320.CDS.3797 or g.240320.CDS.2315 or g.240320.CDS.1180 or g.240320.CDS.4561 or g.240320.CDS.1047) and (g.240320.CDS.1407 or g.240320.CDS.2417 or g.240320.CDS.3711 or g.240320.CDS.941 or g.240320.CDS.953 or g.240320.CDS.2330 or g.240320.CDS.1261 or g.240320.CDS.1520 or g.240320.CDS.2756 or g.240320.CDS.4042 or g.240320.CDS.4281 or g.240320.CDS.2652 or g.240320.CDS.2873 or g.240320.CDS.4333 or g.240320.CDS.4898) and (g.240320.CDS.4218 or g.240320.CDS.1752 or g.240320.CDS.1236 or g.240320.CDS.2843 or g.240320.CDS.2344 or g.240320.CDS.4177 or g.240320.CDS.3300 or g.240320.CDS.1543 or g.240320.CDS.3442 or g.240320.CDS.1915 or g.240320.CDS.2060 or g.240320.CDS.1523)) or g.240320.CDS.3577 or ((g.240320.CDS.5211 or g.240320.CDS.3437) and (g.240320.CDS.770 or g.240320.CDS.940 or g.240320.CDS.4578 or g.240320.CDS.3676 or g.240320.CDS.5330 or g.240320.CDS.4747 or g.240320.CDS.1537) and (g.240320.CDS.1156 or g.240320.CDS.5273 or g.240320.CDS.4865 or g.240320.CDS.3444 or g.240320.CDS.3420 or g.240320.CDS.4101))

105. maltose transport via PEP:Pyr PTS
   Maltose [extracellular space] + Phosphoenolpyruvate [cytosol] => Maltose 6-phosphate [cytosol] + pyruvate [cytosol]
   Genes: g.240320.CDS.179 and g.240320.CDS.3978 and unknown genes

106. mannotriose transport via ABC transporter
   ATP [cytosol] + H2O [cytosol] + mannotriose (beta-1,4) [extracellular space] => ADP [cytosol] + H+ [cytosol] + mannotriose (beta-1,4) [cytosol] + phosphate [cytosol]

107. mannose transport via ABC transporter
   ATP [cytosol] + H2O [cytosol] + D-Mannose [extracellular space] => ADP [cytosol] + H+ [cytosol] + D-Mannose [cytosol] + phosphate [cytosol]

108. D-mannose transport via PEP:Pyr PTS
   D-Mannose [extracellular space] + Phosphoenolpyruvate [cytosol] => D-Mannose 6-phosphate [cytosol] + pyruvate [cytosol]
   Genes: unknown gene and g.240320.CDS.179 and g.240320.CDS.3978 and unknown genes

109. melibiose transport via ABC system (import)
   ATP [cytosol] + H2O [cytosol] + Melibiose [extracellular space] => ADP [cytosol] + H+ [cytosol] + Melibiose [cytosol] + phosphate [cytosol]

110. L-methionyl-L-alanine transport via ABC system
   ATP [cytosol] + H2O [cytosol] + L-methionyl-L-alanine [extracellular space] => ADP [cytosol] + H+ [cytosol] + L-methionyl-L-alanine [cytosol] + phosphate [cytosol]
   Genes: (g.240320.CDS.5076 or g.240320.CDS.5212 or g.240320.CDS.5191 or g.240320.CDS.5254 or g.240320.CDS.5337 or g.240320.CDS.2438 or g.240320.CDS.2901) or (g.240320.CDS.5173 or g.240320.CDS.5042 or g.240320.CDS.5290 or g.240320.CDS.2046 or g.240320.CDS.5123 or g.240320.CDS.5087) or (g.240320.CDS.2838 or g.240320.CDS.2486) or (g.240320.CDS.5355 or g.240320.CDS.2743 or g.240320.CDS.5148 or g.240320.CDS.5301 or g.240320.CDS.4970 or g.240320.CDS.4336 or g.240320.CDS.5310)

111. D-methionine transport via ABC system
   ATP [cytosol] + H2O [cytosol] + D-Methionine [extracellular space] => ADP [cytosol] + H+ [cytosol] + D-Methionine [cytosol] + phosphate [cytosol]
   Genes: unknown gene and (g.240320.CDS.3347 or g.240320.CDS.1087) and (g.240320.CDS.1259 or g.240320.CDS.2987)

112. L-methionine S-oxide transport via ABC system
   ATP [cytosol] + H2O [cytosol] + L-Methionine Sulfoxide [extracellular space] => ADP [cytosol] + H+ [cytosol] + L-Methionine Sulfoxide [cytosol] + phosphate [cytosol]
   Genes: (g.240320.CDS.1259 or g.240320.CDS.2987) and (g.240320.CDS.3347 or g.240320.CDS.1087) and unknown gene

113. L-methionine-S-oxide reductase, reversible
   L-Methionine Sulfoxide + Reduced thioredoxin <=> H2O + L-methionine + Oxidized thioredoxin  (cytosol)
   Genes: g.240320.CDS.4082

114. L-methionine reversible transport via proton symport
   H+ [extracellular space] + L-methionine [extracellular space] <=> H+ [cytosol] + L-methionine [cytosol]

115. L-methionine R-oxide transport via ABC system
   ATP [cytosol] + H2O [cytosol] + L-methionine-R-sulfoxide [extracellular space] => ADP [cytosol] + H+ [cytosol] + L-methionine-R-sulfoxide [cytosol] + phosphate [cytosol]
   Genes: (g.240320.CDS.1259 or g.240320.CDS.2987) and (g.240320.CDS.1087 or g.240320.CDS.3347) and unknown gene

116. L-methionine transport via ABC system
   ATP [cytosol] + H2O [cytosol] + L-methionine [extracellular space] => ADP [cytosol] + H+ [cytosol] + L-methionine [cytosol] + phosphate [cytosol]
   Genes: (g.240320.CDS.1259 or g.240320.CDS.2987) and (g.240320.CDS.1087 or g.240320.CDS.3347) and unknown gene

117. Menaquinone secretion (menaquinone 7)
   Menaquinone 7 [extracellular space] => Menaquinone 7 [cytosol]
   Genes: unknown gene

118. mannitol transport via PEP:Pyr PTS
   D-Mannitol [extracellular space] + Phosphoenolpyruvate [cytosol] => D-Mannitol 1-phosphate [cytosol] + pyruvate [cytosol]
   Genes: g.240320.CDS.4243 and g.240320.CDS.4031 and g.240320.CDS.4243 and g.240320.CDS.3978 and g.240320.CDS.179

119. manganese transport in via proton symport
   H+ [extracellular space] + Mn2+ [extracellular space] => H+ [cytosol] + Mn2+ [cytosol]
   Genes: g.240320.CDS.114

120. MOPS transport via ABC system
   ATP [cytosol] + H2O [cytosol] + 3-(n-Morpholino)Propanesulfonic Acid [extracellular space] => ADP [cytosol] + H+ [cytosol] + 3-(n-Morpholino)Propanesulfonic Acid [cytosol] + phosphate [cytosol]
   Genes: (g.240320.CDS.4385 or g.240320.CDS.4511 or g.240320.CDS.1237) and (g.240320.CDS.5309 or g.240320.CDS.4047 or g.240320.CDS.1991 or g.240320.CDS.4701) and (g.240320.CDS.4646 or g.240320.CDS.4258)

121. methanesulfonate transport via ABC system (periplasm)
   ATP [cytosol] + H2O [cytosol] + methanesulfonate [extracellular space] => ADP [cytosol] + H+ [cytosol] + methanesulfonate [cytosol] + phosphate [cytosol]
   Genes: (g.240320.CDS.4258 or g.240320.CDS.4646) and (g.240320.CDS.4047 or g.240320.CDS.5309 or g.240320.CDS.4701 or g.240320.CDS.1991) and (g.240320.CDS.4385 or g.240320.CDS.4511 or g.240320.CDS.1237)

122. Nitrogen transport, diffusion
   Nitrogen [extracellular space] <=> Nitrogen [cytosol]

123. Nicotinic acid transport by proton symport reversible
   H+ [cytosol] + Nicotinate [cytosol] <=> H+ [extracellular space] + Nicotinate [extracellular space]

124. Sodium Proton Antiporter (H:Na Is 1:1)
   H+ [extracellular space] + Sodium [cytosol] <=> H+ [cytosol] + Sodium [extracellular space]
   Genes: (g.240320.CDS.273 or g.240320.CDS.4798) or ((g.240320.CDS.4798 or g.240320.CDS.273) and unknown gene)

125. Transport of Ammonium ion
   Ammonium [extracellular space] <=> Ammonium [cytosol]
   Genes: g.240320.CDS.190

126. nitrate transport via ABC system
   ATP [cytosol] + H2O [cytosol] + Nitrate [extracellular space] => ADP [cytosol] + H+ [cytosol] + Nitrate [cytosol] + phosphate [cytosol]
   Genes: g.240320.CDS.2266

127. O2 Transport (Diffusion)
   O2 [extracellular space] <=> O2 [cytosol]
   Genes: unknown gene

128. ornithine transport via ABC system, EC 3.6.3.21
   ATP [cytosol] + H2O [cytosol] + Ornithine [extracellular space] => ADP [cytosol] + H+ [cytosol] + Ornithine [cytosol] + phosphate [cytosol]
   Genes: g.240320.CDS.2416

129. Lead (Pb+2) ABC transporter
   ATP [cytosol] + H2O [cytosol] + Lead [cytosol] => ADP [cytosol] + H+ [cytosol] + Lead [extracellular space] + phosphate [cytosol]
   Genes: g.240320.CDS.2182 or g.240320.CDS.38 or g.240320.CDS.1052 or g.240320.CDS.2727

130. L-phenylalanine reversible transport via proton symport
   H+ [extracellular space] + L-phenylalanine [extracellular space] <=> H+ [cytosol] + L-phenylalanine [cytosol]

131. phosphate transport via ABC system, EC 3.6.3.27
   ATP [cytosol] + H2O [cytosol] + phosphate [extracellular space] => ADP [cytosol] + H+ [cytosol] + 2 phosphate [cytosol]
   Genes: (g.240320.CDS.1443 or g.240320.CDS.3606) and g.240320.CDS.3298 and (g.240320.CDS.3451 or g.240320.CDS.1688) and (g.240320.CDS.1926 or g.240320.CDS.3417)

132. Transport of Orthophosphate
   H+ [extracellular space] + phosphate [extracellular space] <=> H+ [cytosol] + phosphate [cytosol]
   Genes: g.240320.CDS.2981

133. propionate transporter, irreversible
   propionate [cytosol] => propionate [extracellular space]

134. Diphosphate export via proton symport
   H+ [cytosol] + Diphosphate [cytosol] => H+ [extracellular space] + Diphosphate [extracellular space]
   Genes: g.240320.CDS.2981

135. 3-phenylpropionate transport via proton symport, reversible
   H+ [extracellular space] + Phenylpropanoate [extracellular space] <=> H+ [cytosol] + Phenylpropanoate [cytosol]
   Genes: g.240320.CDS.5194

136. L-proline transport via ABC system
   ATP [cytosol] + H2O [cytosol] + L-proline [extracellular space] => ADP [cytosol] + H+ [cytosol] + phosphate [cytosol] + L-proline [cytosol]
   Genes: g.240320.CDS.4649 or (g.240320.CDS.2747 or g.240320.CDS.4784)

137. Putrescine-ABC transport, EC 3.6.3.31
   ATP [cytosol] + H2O [cytosol] + Putrescine [extracellular space] => ADP [cytosol] + H+ [cytosol] + phosphate [cytosol] + Putrescine [cytosol]
   Genes: g.240320.CDS.3204 and g.240320.CDS.3593 and g.240320.CDS.3452 and unknown genes and (g.240320.CDS.3640 or g.240320.CDS.1781) and unknown gene

138. Ubiquinone-8 uptake via ABC transporter
   ATP [cytosol] + H2O [cytosol] + Ubiquinone-8 [extracellular space] => ADP [cytosol] + H+ [cytosol] + phosphate [cytosol] + Ubiquinone-8 [cytosol]

139. riboflavin transport in via proton symport reversible
   H+ [extracellular space] + Riboflavin [extracellular space] <=> H+ [cytosol] + Riboflavin [cytosol]
   Genes: g.240320.CDS.4735

140. salicin transport via PEP:Pyr PTS
   Phosphoenolpyruvate [cytosol] + Salicin [extracellular space] => pyruvate [cytosol] + Salicin 6-phosphate [cytosol]
   Genes: unknown gene and g.240320.CDS.3978 and g.240320.CDS.179 and unknown genes

141. D sorbitol transport via PEPPyr PTS
   Phosphoenolpyruvate [cytosol] + D-glucitol [extracellular space] => pyruvate [cytosol] + D-Sorbitol 6-phosphate [cytosol]
   Genes: g.240320.CDS.179 and unknown genes and g.240320.CDS.3978 and unknown gene

142. L-serine reversible transport via proton symport
   H+ [extracellular space] + L-serine [extracellular space] <=> H+ [cytosol] + L-serine [cytosol]
   Genes: g.240320.CDS.2582

143. Siroheme transport via ABC system
   ATP [cytosol] + H2O [cytosol] + Siroheme [extracellular space] => ADP [cytosol] + H+ [cytosol] + phosphate [cytosol] + Siroheme [cytosol]

144. sulfate transport in via proton symport
   H+ [extracellular space] + sulfate [extracellular space] <=> H+ [cytosol] + sulfate [cytosol]

145. spermidine transport via ABC system, EC 3.6.3.31
   ATP [cytosol] + H2O [cytosol] + Spermidine [extracellular space] => ADP [cytosol] + H+ [cytosol] + phosphate [cytosol] + Spermidine [cytosol]
   Genes: unknown genes and (g.240320.CDS.1781 or g.240320.CDS.3640) and g.240320.CDS.3452 and g.240320.CDS.3593 and g.240320.CDS.3204

146. stachyose transport via ABC system (import)
   ATP [cytosol] + H2O [cytosol] + Stachyose [extracellular space] => ADP [cytosol] + H+ [cytosol] + phosphate [cytosol] + Stachyose [cytosol]

147. succinate transport via proton symport
   H+ [extracellular space] + Succinate [extracellular space] <=> H+ [cytosol] + Succinate [cytosol]

148. sucrose transport via PEP:Pyr PTS
   Phosphoenolpyruvate [cytosol] + Sucrose [extracellular space] => pyruvate [cytosol] + Sucrose 6-phosphate [cytosol]
   Genes: g.240320.CDS.3978 and g.240320.CDS.179 and unknown genes

149. sulfoacetate transport via ABC system
   ATP [cytosol] + H2O [cytosol] + sulfoacetate [extracellular space] => ADP [cytosol] + H+ [cytosol] + phosphate [cytosol] + sulfoacetate [cytosol]
   Genes: (g.240320.CDS.1237 or g.240320.CDS.4511 or g.240320.CDS.4385) and (g.240320.CDS.5309 or g.240320.CDS.4047 or g.240320.CDS.4701 or g.240320.CDS.1991) and (g.240320.CDS.4258 or g.240320.CDS.4646)

150. sulfate transport via ABC system, EC 3.6.3.25
   ATP [cytosol] + H2O [cytosol] + sulfate [extracellular space] => ADP [cytosol] + H+ [cytosol] + phosphate [cytosol] + sulfate [cytosol]
   Genes: g.240320.CDS.1783 and g.240320.CDS.1362 and unknown gene and g.240320.CDS.1569

151. taurine transport via ABC system, EC 3.6.3.36
   ATP [cytosol] + H2O [cytosol] + Taurine [extracellular space] => ADP [cytosol] + H+ [cytosol] + phosphate [cytosol] + Taurine [cytosol]
   Genes: ((g.240320.CDS.5309 or g.240320.CDS.4047 or g.240320.CDS.1991 or g.240320.CDS.4701) and (g.240320.CDS.4385 or g.240320.CDS.4511 or g.240320.CDS.1237) and (g.240320.CDS.4258 or g.240320.CDS.4646)) or g.240320.CDS.2266 or g.240320.CDS.2445

152. Thymidine Transport in via Proton Symport Reversible
   H+ [extracellular space] + Thymidine [extracellular space] <=> H+ [cytosol] + Thymidine [cytosol]
   Genes: g.240320.CDS.2766

153. Thiamine Transport in via Proton Antiport
   H+ [cytosol] + Thiamin [extracellular space] <=> H+ [extracellular space] + Thiamin [cytosol]
   Genes: unknown gene

154. L-threonine reversible transport via proton symport
   H+ [extracellular space] + L-threonine [extracellular space] <=> H+ [cytosol] + L-threonine [cytosol]

155. trehalose transport via PEP:Pyr PTS, EC 2.7.1.69
   Phosphoenolpyruvate [cytosol] + Trehalose [extracellular space] => pyruvate [cytosol] + alpha,alpha-Trehalose 6-phosphate [cytosol]
   Genes: g.240320.CDS.3978 and g.240320.CDS.179 and unknown genes

156. L-tryptophan reversible transport via proton symport
   H+ [extracellular space] + L-tryptophan [extracellular space] <=> H+ [cytosol] + L-tryptophan [cytosol]
   Genes: g.240320.CDS.1705

157. thiosulfate transport via ABC system, EC 3.6.3.25
   ATP [cytosol] + H2O [cytosol] + thiosulfate(2-) [extracellular space] => ADP [cytosol] + H+ [cytosol] + phosphate [cytosol] + thiosulfate(2-) [cytosol]
   Genes: g.240320.CDS.1783

158. L-tyrosine reversible transport via proton symport
   H+ [extracellular space] + L-tyrosine [extracellular space] <=> H+ [cytosol] + L-tyrosine [cytosol]

159. uracil transport in via proton symport
   H+ [extracellular space] + uracil [extracellular space] => H+ [cytosol] + uracil [cytosol]
   Genes: g.240320.CDS.2133

160. Uridine Transport in via Proton Symport Reversible
   H+ [extracellular space] + Uridine [extracellular space] <=> H+ [cytosol] + Uridine [cytosol]
   Genes: g.240320.CDS.2766

161. L-valine transport via ABC system
   ATP [cytosol] + H2O [cytosol] + L-valine [extracellular space] => ADP [cytosol] + H+ [cytosol] + phosphate [cytosol] + L-valine [cytosol]
   Genes: g.240320.CDS.1271 or g.240320.CDS.1785 or g.240320.CDS.1051 or g.240320.CDS.1176 or g.240320.CDS.1629

162. L-valine reversible transport via proton symport
   H+ [extracellular space] + L-valine [extracellular space] <=> H+ [cytosol] + L-valine [cytosol]
   Genes: g.240320.CDS.3939 or g.240320.CDS.2538

163. D-xylose transport via ABC system
   ATP [cytosol] + H2O [cytosol] + aldehydo-D-xylose [extracellular space] => ADP [cytosol] + H+ [cytosol] + phosphate [cytosol] + aldehydo-D-xylose [cytosol]
   Genes: (g.240320.CDS.2144 or g.240320.CDS.2442) and g.240320.CDS.2514 and g.240320.CDS.2494

164. zinc transport via ABC system, EC 3.6.3.5
   ATP [cytosol] + H2O [cytosol] + Zinc [extracellular space] => ADP [cytosol] + H+ [cytosol] + phosphate [cytosol] + Zinc [cytosol]
   Genes: g.240320.CDS.2263 and (g.240320.CDS.2758 or g.240320.CDS.4626) and (g.240320.CDS.2375 or g.240320.CDS.3587)

165. Major Facilitator(MFS) TCDB:2.A.1.14.6
   Chloride [extracellular space] <=> Chloride [cytosol]
   Genes: g.240320.CDS.1931

166. cobalt transport in/out via permease (no H+)
   Co2+ [cytosol] <=> Co2+ [extracellular space]
   Genes: g.240320.CDS.1589 or g.240320.CDS.3296

167. Cobalt transport via ABC system
   ATP [cytosol] + Co2+ [extracellular space] + H2O [cytosol] => ADP [cytosol] + Co2+ [cytosol] + H+ [cytosol] + phosphate [cytosol]

168. Copper transport via ABC system, EC 3.6.3.4
   ATP [cytosol] + Cu2+ [extracellular space] + H2O [cytosol] => ADP [cytosol] + Cu2+ [cytosol] + H+ [cytosol] + phosphate [cytosol]
   Genes: g.240320.CDS.2182 or g.240320.CDS.38 or g.240320.CDS.1052 or g.240320.CDS.2727

169. Copper export via ATPase, EC 3.6.3, 3.6.3.4
   ATP [cytosol] + Cu2+ [cytosol] + H2O [cytosol] => ADP [cytosol] + Cu2+ [extracellular space] + H+ [cytosol] + phosphate [cytosol]
   Genes: g.240320.CDS.2182 or g.240320.CDS.2727 or g.240320.CDS.1052 or g.240320.CDS.38

170. H+/K+ Gastric/Non-Gastric P-ATPase And ABC ATPase, EC 3.6.3.10, 3.6.3.12
   ATP [cytosol] + H2O [cytosol] + potassium [extracellular space] => ADP [cytosol] + H+ [extracellular space] + potassium [cytosol] + phosphate [cytosol]
   Genes: g.240320.CDS.4025 or g.240320.CDS.4173 or g.240320.CDS.4814

171. potassium transport via uniport reversible (facilitated diffusion)
   potassium [extracellular space] <=> potassium [cytosol]
   Genes: g.240320.CDS.3041

172. potassium proton antiporter irreversible
   H+ [extracellular space] + potassium [cytosol] => H+ [cytosol] + potassium [extracellular space]
   Genes: g.240320.CDS.3553 or (g.240320.CDS.3000 or g.240320.CDS.3884)

173. magnesium transport via ABC system, EC 3.6.3.2
   ATP [cytosol] + H2O [cytosol] + magnesium [extracellular space] => ADP [cytosol] + H+ [cytosol] + magnesium [cytosol] + phosphate [cytosol]
   Genes: unknown gene

174. magnesium transport in/out via permease (no H+)
   magnesium [cytosol] <=> magnesium [extracellular space]
   Genes: g.240320.CDS.3296 or g.240320.CDS.1589

175. D-ribose transport out via ABC system
   ATP [cytosol] + H2O [cytosol] + D-ribose [cytosol] => ADP [cytosol] + H+ [cytosol] + phosphate [cytosol] + D-ribose [extracellular space]
   Genes: (g.240320.CDS.1463 or g.240320.CDS.1852 or g.240320.CDS.4205 or g.240320.CDS.4936) and g.240320.CDS.1581 and (g.240320.CDS.2505 or g.240320.CDS.4340 or g.240320.CDS.2231 or g.240320.CDS.391 or g.240320.CDS.1720 or g.240320.CDS.3304 or g.240320.CDS.5210 or g.240320.CDS.1761 or g.240320.CDS.606 or g.240320.CDS.3852 or g.240320.CDS.4294) and (g.240320.CDS.4582 or g.240320.CDS.1657 or g.240320.CDS.4873 or g.240320.CDS.2593 or g.240320.CDS.3988 or g.240320.CDS.1824 or g.240320.CDS.4076 or g.240320.CDS.430)

176. D-ribose transport via ABC system, EC 3.6.3.17
   ATP [cytosol] + H2O [cytosol] + D-ribose [extracellular space] => ADP [cytosol] + H+ [cytosol] + phosphate [cytosol] + D-ribose [cytosol]
   Genes: (g.240320.CDS.4936 or g.240320.CDS.4205 or g.240320.CDS.1852 or g.240320.CDS.1463) and g.240320.CDS.1581 and (g.240320.CDS.4076 or g.240320.CDS.1824 or g.240320.CDS.3988 or g.240320.CDS.430 or g.240320.CDS.2593 or g.240320.CDS.1657 or g.240320.CDS.4873 or g.240320.CDS.4582) and (g.240320.CDS.2505 or g.240320.CDS.2231 or g.240320.CDS.4340 or g.240320.CDS.391 or g.240320.CDS.5210 or g.240320.CDS.1720 or g.240320.CDS.3304 or g.240320.CDS.1761 or g.240320.CDS.4294 or g.240320.CDS.606 or g.240320.CDS.3852)

Subsystem: Transport, extracellular